# 2-Oxocarboxylic acid metabolism - Wolbachia endosymbiont of Cimex lectularius
KEGG pathway wcl01210
Organism: Wolbachia endosymbiont of Cimex lectularius (Prokaryotes > Bacteria > Alphaproteobacteria > Wolbachia)
Projected from a reference pathway through KEGG orthologs, so not all of it need apply to this organism.
Class: Pathway map

2-Oxocarboxylic acids, also called 2-oxo acids and alpha-keto acids, are the most elementary set of metabolites that includes pyruvate (2-oxopropanoate), 2-oxobutanoate, oxaloacetate (2-oxosuccinate) and 2-oxoglutarate. This diagram illustrates the architecture of chain extension and modification reaction modules for 2-oxocarboxylic acids. The chain extension module RM001 is a tricarboxylic pathway where acetyl-CoA derived carbon is used to extend the chain length by one. The chain modification modules RM002 (including RM032) and RM033, together with a reductive amination step (RC00006 or RC00036), generate basic and branched-chain amino acids, respectively. The modification module RM030 is used in the biosynthesis of glucosinolates, a class of plant secondary metabolites, for conversion to oxime followed by addition of thio-glucose moiety. Furthermore, the chain extension from 2-oxoadipate to 2-oxosuberate is followed by coenzyme B biosynthesis in methonogenic archaea.

Citrate cycle, first carbon oxidation, oxaloacetate => 2-oxoglutarate (module M00010, complete in this genome)
1. Oxaloacetate + Acetyl-CoA => Citrate. Citrate + CoA <=> Acetyl-CoA + H2O + Oxaloacetate (R00351, EC 2.3.3.1). Catalysed by citrate synthase: gltA (WCLE_00370).
2. Citrate => Isocitrate. Citrate <=> cis-Aconitate + H2O (R01325, EC 4.2.1.3). Catalysed by aconitate hydratase: acnA (WCLE_00150). Then: Isocitrate <=> cis-Aconitate + H2O (R01900, EC 4.2.1.3). Catalysed by aconitate hydratase: acnA. Alternatively: Citrate <=> Isocitrate (R01324, EC 4.2.1.3). Catalysed by aconitate hydratase: acnA.
3. Isocitrate => 2-Oxoglutarate. Isocitrate + NADP+ <=> Oxalosuccinate + NADPH + H+ (R01899, EC 1.1.1.42). Catalysed by isocitrate dehydrogenase: icd (WCLE_001150). Then: Oxalosuccinate <=> 2-Oxoglutarate + CO2 (R00268, EC 1.1.1.42). Catalysed by isocitrate dehydrogenase: icd. Alternatively: Isocitrate + NADP+ <=> 2-Oxoglutarate + CO2 + NADPH + H+ (R00267, EC 1.1.1.42). Catalysed by isocitrate dehydrogenase: icd.

Further reactions
  N-Acetyl-L-glutamate => N-Acetyl-L-glutamate 5-phosphate. ATP + N-Acetyl-L-glutamate <=> ADP + N-Acetyl-L-glutamate 5-phosphate (R02649, EC 2.7.2.8). Catalysed by acetylglutamate kinase: argB (WCLE_005590).
  N-Acetyl-L-glutamate 5-semialdehyde => N-Acetylornithine. N-Acetylornithine + 2-Oxoglutarate <=> N-Acetyl-L-glutamate 5-semialdehyde + L-Glutamate (R02283, EC 2.6.1.11). Catalysed by acetylornithine/N-succinyldiaminopimelate aminotransferase: argD (WCLE_004260), argD (WCLE_009450).
  L-Aspartate => 4-Phospho-L-aspartate. ATP + L-Aspartate <=> ADP + 4-Phospho-L-aspartate (R00480, EC 2.7.2.4). Catalysed by aspartate kinase: lysC (WCLE_00310).
  4-Phospho-L-aspartate => L-Aspartate 4-semialdehyde. L-Aspartate 4-semialdehyde + Orthophosphate + NADP+ <=> 4-Phospho-L-aspartate + NADPH + H+ (R02291, EC 1.2.1.11). Catalysed by aspartate-semialdehyde dehydrogenase: asd (WCLE_010300).
  Links 2-Oxoglutarate + L-Phenylalanine and L-Glutamate + Phenylpyruvate. L-Phenylalanine + 2-Oxoglutarate <=> Phenylpyruvate + L-Glutamate (R00694, EC 2.6.1.1). Catalysed by aspartate aminotransferase: aspB (WCLE_006350).
  Links 2-Oxoglutarate + L-Tyrosine and L-Glutamate + 3-(4-Hydroxyphenyl)pyruvate. L-Tyrosine + 2-Oxoglutarate <=> 3-(4-Hydroxyphenyl)pyruvate + L-Glutamate (R00734, EC 2.6.1.1). Catalysed by aspartate aminotransferase: aspB.
  2-Oxoglutarate => Succinyl-CoA. 2-Oxoglutarate + CoA + NAD+ <=> Succinyl-CoA + CO2 + NADH + H+ (R08549, EC 1.2.1.105). Catalysed by 2-oxoglutarate dehydrogenase E1 component: sucA (WCLE_007840); dihydrolipoyl dehydrogenase: lpd (WCLE_002730), lpd (WCLE_011520); 2-oxoglutarate dehydrogenase E2 component (dihydrolipoamide succinyltransferase): sucB (WCLE_010890).
  2-Oxoadipate => Glutaryl-CoA. 2-Oxoadipate + CoA + NAD+ <=> Glutaryl-CoA + CO2 + NADH + H+ (R01933, EC 1.2.1.-). Catalysed by dihydrolipoyl dehydrogenase: lpd; 2-oxoglutarate dehydrogenase E2 component (dihydrolipoamide succinyltransferase): sucB.
  Pyruvate => Acetyl-CoA. Pyruvate + CoA + NAD+ <=> Acetyl-CoA + CO2 + NADH + H+ (R00209, EC 1.2.1.104). Catalysed by pyruvate dehydrogenase E1 component subunit alpha: pdhA (WCLE_00840); pyruvate dehydrogenase E1 component subunit beta: pdhB (WCLE_002580); dihydrolipoyl dehydrogenase: lpd; pyruvate dehydrogenase E2 component (dihydrolipoyllysine-residue acetyltransferase): pdhC (WCLE_004220).
  3-Methyl-2-oxobutanoic acid => 2-Methylpropanoyl-CoA. 3-Methyl-2-oxobutanoic acid + CoA + NAD+ <=> 2-Methylpropanoyl-CoA + CO2 + NADH + H+ (R01210, EC 1.2.1.25). Catalysed by dihydrolipoyl dehydrogenase: lpd.
  (S)-3-Methyl-2-oxopentanoic acid => (S)-2-Methylbutanoyl-CoA. (S)-3-Methyl-2-oxopentanoic acid + CoA + NAD+ <=> (S)-2-Methylbutanoyl-CoA + CO2 + NADH + H+ (R03171, EC 1.2.1.25). Catalysed by dihydrolipoyl dehydrogenase: lpd.
  Oxaloacetate <=> L-Aspartate. L-Aspartate + 2-Oxoglutarate <=> Oxaloacetate + L-Glutamate (R00355, EC 2.6.1.1). Catalysed by aspartate aminotransferase: aspB.
  4-Methyl-2-oxopentanoate => 3-Methylbutanoyl-CoA. 4-Methyl-2-oxopentanoate + CoA + NAD+ <=> 3-Methylbutanoyl-CoA + CO2 + NADH + H+ (R01651, EC 1.2.1.25). Catalysed by dihydrolipoyl dehydrogenase: lpd.

Modules complete in this genome
  Citrate cycle, first carbon oxidation, oxaloacetate => 2-oxoglutarate (M00010)
  Citrate cycle, second carbon oxidation, 2-oxoglutarate => oxaloacetate (M00011)
  Pyruvate oxidation, pyruvate => acetyl-CoA (M00307)
